One subsystem of 16bestgem Phytophthora infestans, a genome-scale metabolic model of Phytophthora infestans: 3 reactions and 17 genes.

reaction | equation | compartment | EC | gene rule | PMID
ATP:nucleoside-diphosphate phosphatransferase | ATP + GDP → ADP + GTP | cytosol | - | (PITG_05998T0) or (PITG_08761T0) or (PITG_09092T0) or (PITG_20285T0) or (PITG_09596T0) or (PITG_03634T0) or (PITG_10077T0) or (PITG_00765T0) or (PITG_03296T0) or (PITG_05709T0 and PITG_18386T0 and PITG_05714T0 and PITG_18377T0 and PITG_12272T0) or (PITG_20115T0) | -
GDP diphosphokinase | ATP + GDP → AMP + ppGpp + H+ | cytosol | - | (PITG_00180T0) or (PITG_12572T0) | -
ATP:GTP 3'-pyrophosphotransferase | ATP + GTP → pppGpp + AMP + H+ | cytosol | - | (PITG_00180T0) or (PITG_12572T0) | -

Subsystem: ppGpp biosynthesis